One subsystem of 521006.8 (emmamglass/PATHGENN), a genome-scale metabolic model of Neisseria gonorrhoeae NCCP11945: 5 reactions and 5 genes.
The model file names no subsystems; reactions are grouped by the subsystem or pathway that their identifiers have in BiGG, VMH, KEGG or MetaCyc, so a group may be only a fragment of its pathway.
Gene identifiers with a prefix, such as ful:C4N20_04100, appear to be sequence matches in KEGG and can belong to other species.

reaction | equation | compartment | EC | gene rule | PMID
Mannose-1-Phosphate Guanylyltransferase | D-Mannose1-phosphate + GTP => GDP-mannose + PPi | cytosol | 2.7.7.13 | ful:C4N20_04100 | -
Protein-N(pai)-phosphohistidine:sugar N(pai)-phosphotransferase | D-Mannitol + Protein N-pros-phosphohistidine <=> Protein histidine + 1-O-phosphonato-D-mannitol | cytosol | 2.7.1.69 | dat:HRM2_08670 | -
Protein-N(pai)-phosphohistidine:sugar N(pai)-phosphotransferase | D-Fructose + Protein N-pros-phosphohistidine <=> D-fructose-1-phosphate + Protein histidine | cytosol | 2.7.1.69 | pra:PALO_11160 | -
D-Fructose 1-phosphate D-glyceraldehyde-3-phosphate-lyase | D-fructose-1-phosphate <=> D-Glyceraldehyde + Glycerone-phosphate | cytosol | 4.1.2.13 | ngo:NGO0034 | -
Protein-N(pai)-phosphohistidine:sugar N(pai)-phosphotransferase | beta-D-Mannose + Protein N-pros-phosphohistidine <=> D-mannose-6-phosphate + Protein histidine | cytosol | 2.7.1.69 | ngk:NGK_2200 | -

Genes: ful:C4N20_04100, dat:HRM2_08670, ngo:NGO0034, pra:PALO_11160, ngk:NGK_2200

Subsystem: Fructose and mannose metabolism